m9-EX_fru_e:10.0-deletion_CraContext_Model (extrevaro/e-merlin): tRNA charging
Organism: Escherichia coli str. K-12 substr. MG1655
11 reactions and 11 genes.
The model file names no subsystems; reactions are grouped by the subsystem or pathway that their identifiers have in BiGG, VMH, KEGG or MetaCyc, so a group may be only a fragment of its pathway.

1. Aspartyl-tRNA synthetase, EC 6.1.1.12, 6.1.1.23
   L-Aspartate + ATP C10H12N5O13P3 + TRNA(Asp) → AMP C10H12N5O7P + L-Aspartyl-tRNA(Asp) + Diphosphate  (cytosol)
   Genes: aspS [b1866]

2. Histidyl-tRNA synthetase, EC 6.1.1.21
   ATP C10H12N5O13P3 + L-Histidine + TRNA(His) → AMP C10H12N5O7P + L-Histidyl-tRNA(His) + Diphosphate  (cytosol)
   Genes: hisS [b2514]

3. Isoleucyl-tRNA synthetase, EC 6.1.1.5
   ATP C10H12N5O13P3 + L-Isoleucine + TRNA(Ile) → AMP C10H12N5O7P + L-Isoleucyl-tRNA(Ile) + Diphosphate  (cytosol)
   Genes: ileS [b0026]

4. Leucyl-tRNA synthetase, EC 6.1.1.4
   ATP C10H12N5O13P3 + L-Leucine + TRNA(Leu) → AMP C10H12N5O7P + L-Leucyl-tRNA(Leu) + Diphosphate  (cytosol)
   Genes: leuS [b0642]

5. Lysyl-tRNA synthetase, EC 6.1.1.6
   ATP C10H12N5O13P3 + L-Lysine + TRNA(Lys) → AMP C10H12N5O7P + L-Lysine-tRNA (Lys) + Diphosphate  (cytosol)
   Genes: lysS [b2890] or lysU [b4129]

6. Prolyl-tRNA synthetase, EC 6.1.1.15
   ATP C10H12N5O13P3 + L-Proline + TRNA(Pro) → AMP C10H12N5O7P + Diphosphate + L-Prolyl-tRNA(Pro)  (cytosol)
   Genes: proS [b0194]

7. Seryl-tRNA synthetase, EC 6.1.1.11
   ATP C10H12N5O13P3 + L-Serine + TRNA(Ser) → AMP C10H12N5O7P + Diphosphate + L-Seryl-tRNA(Ser)  (cytosol)
   Genes: serS [b0893]

8. Seryl-tRNA synthetase (selenocystein), EC 6.1.1.11
   ATP C10H12N5O13P3 + L-Serine + TRNA(SeCys) → AMP C10H12N5O7P + Diphosphate + L-Seryl-tRNA(Sec)  (cytosol)
   Genes: serS [b0893]

9. Selenocysteine synthase, EC 2.9.1.1
   Selenophosphate + L-Seryl-tRNA(Sec) → H+ + Phosphate + L-Selenocysteinyl-tRNA(Sec)  (cytosol)
   Genes: selA [b3591]

10. Tryptophanyl-tRNA synthetase, EC 6.1.1.2
   ATP C10H12N5O13P3 + TRNA(Trp) + L-Tryptophan → AMP C10H12N5O7P + Diphosphate + L-Tryptophanyl-tRNA(Trp)  (cytosol)
   Genes: trpS [b3384]

11. Tyrosyl-tRNA synthetase, EC 6.1.1.1
   ATP C10H12N5O13P3 + TRNA(Tyr) + L-Tyrosine → AMP C10H12N5O7P + Diphosphate + L-Tyrosyl-tRNA(Tyr)  (cytosol)
   Genes: tyrS [b1637]